Fructose and Mannose Metabolism in Mus musculus
Subsystem of Mus musculus (cnapy-org/metabolic-pathway-maps), a genome-scale metabolic model of Mus musculus. It holds 16 reactions and 29 genes.

- ATP + L-Fucose → ADP + L-Fucose 1-phosphate + H+ in the cytosol. Fucokinase (EC 2.7.1.52), encoded by Fcsk.
- L-Fucose 1-phosphate + GTP + H+ ⇌ GDP-L-fucose + Diphosphate in the cytosol. Fucose-1-phosphate guanylyltransferase (EC 2.7.7.30), encoded by Fpgt.
- ATP + D-Mannose → ADP + H+ + D-Mannose 6-phosphate in the cytosol. Hexokinase (D-mannose:ATP) (EC 2.7.1.1, 2.7.1.7), encoded by Hkdc1 or Hk2 or Hk1 or Gck or Gck or Hk1 or Hk3 or Hk1 or Hk1 or Hk1 or Gck.
- D-Mannose 6-phosphate ⇌ D-Fructose 6-phosphate in the cytosol. Mannose-6-phosphate isomerase (EC 5.3.1.8), encoded by Mpi.
- ATP + D-Fructose 6-phosphate → ADP + D Fructose 2 6 bisphosphate C6H10O12P2 + H+ in the cytosol. 6 phosphofructo 2 kinase (EC 2.7.1.105), encoded by Pfkfb3 or Pfkfb4 or Pfkfb1 or Pfkfb2.
- D Fructose 2 6 bisphosphate C6H10O12P2 + H2O → D-Fructose 6-phosphate + Phosphate in the cytosol. Fructose 2 6 bisphosphate 2 phosphatase (EC 3.1.3.46), encoded by Pfkfb2 or Pfkfb1 or Fbp1 or Pfkfb4 or Pfkfb3 or Fbp2.
- D-Mannose 1-phosphate ⇌ D-Mannose 6-phosphate in the cytosol. Phosphomannomutase (EC 5.4.2.8), encoded by Pgm2 or Pmm1 or Pmm2.
- GDP + H+ + D-Mannose 1-phosphate → GDP-D-mannose + Phosphate in the cytosol. Mannose-1-phosphate guanylyltransferase (GDP) (EC 2.7.7.22), encoded by Gmppb or Gmppa or Gmppa or Gmppb.
- GDP-D-mannose → GDP-4-dehydro-6-deoxy-D-mannose + H2O in the cytosol. GDP-D-mannose dehydratase (EC 4.2.1.47), encoded by Gmds.
- GDP-4-dehydro-6-deoxy-D-mannose + H+ + NADPH → GDP-L-fucose + NADP+ in the cytosol. GDP-L-fucose synthase (EC 1.1.1.271), encoded by Gfus.
- D-Glucose + H+ + NADPH → NADP+ + D-Sorbitol in the cytosol. D sorbitol reductase (EC 1.1.1.19, 1.1.1.2, 1.1.1.21), encoded by Akr1b1 or Akr7a5 or Akr1a1 or Akr1a1.
- NAD+ + D-Sorbitol → D-Fructose + H+ + NADH in the cytosol. D sorbitol dehydrogenase  D fructose producing (EC 1.1.1.14, 1.1.1.15), encoded by Sord.
- ATP + D-Fructose → ADP + D-Fructose 6-phosphate + H+ in the cytosol. Hexokinase (D-fructose:ATP) (EC 2.7.1.1, 2.7.1.4), encoded by Hkdc1 or Gck or Gck or Hk1 or Gck or Hk1 or Hk1 or Hk3 or Hk2 or Hk1 or Hk1.
- ATP + D-Fructose → ADP + D-Fructose 1-phosphate + H+ in the cytosol. Ketohexokinase (EC 2.7.1.3), encoded by Khk or Khk.
- D-Fructose 1-phosphate ⇌ Dihydroxyacetone phosphate + D-Glyceraldehyde in the cytosol. D Fructose 1 phosphate D glyceraldehyde 3 phosphate lyase (EC 4.1.2.13), encoded by Aldob or Aldoa or Aldoa or Aldoa or Aldoc.
- ATP + D-Glyceraldehyde → ADP + Glyceraldehyde 3-phosphate + H+ in the cytosol. Triokinase (EC 2.7.1.28), no gene assigned.

Genes: Fpgt, Aldob, Aldoa, Aldoc, Pfkfb2, Pfkfb1, Fbp1, Pfkfb4, Pfkfb3, Fbp2, Fcsk, Gfus, Gmds, Hkdc1, Hk2, Hk1, Gck, Hk3, Khk, Gmppb, Gmppa, Mpi, Pgm2, Pmm1, Pmm2, Sord, Akr1b1, Akr7a5, Akr1a1